Path2Models BMID000000141956: Polycyclic aromatic hydrocarbon degradation
Organism: Methylobacillus flagellatus (strain KT / ATCC 51484 / DSM 6875)
6 reactions and 3 genes.
The model assigns no subsystems; reactions are grouped by the KEGG pathway of their KEGG reaction, so a group may be only a fragment of its pathway. Arrows are two-way because the pipeline did not curate directions.

reaction | equation | compartment | EC | gene rule | PMID
phenanthrene 9,10-monooxygenase | H2O + 9,10-epoxy-9,10-dihydrophenanthrene + NAD(+) <-> H(+) + NADH(2-) + phenanthrene + dioxygen | intracellular | 1.14.13.- | Mfla_1784 or Mfla_2144 | -
R05655 | H2O + 1-phenanthrol + NAD(+) <-> H(+) + NADH(2-) + phenanthrene + dioxygen | intracellular | 1.14.13.- | Mfla_1784 or Mfla_2144 | -
phenanthrene 1,2-monooxygenase | H2O + 1,2-epoxy-1,2-dihydrophenanthrene + NAD(+) <-> H(+) + NADH(2-) + phenanthrene + dioxygen | intracellular | 1.14.13.- | Mfla_1784 or Mfla_2144 | -
R05657 | 1-phenanthrol + CH3-R <-> L-argininium(1+) + 1-methoxyphenanthrene | intracellular | 2.1.1.- | Mfla_0736 | -
R09180 | CH3-R + 1-Hydroxy-6-methoxypyrene <-> 1,6-Dimethoxypyrene + L-argininium(1+) | intracellular | 2.1.1.- | Mfla_0736 | -
R09177 | H(+) + S-adenosyl-L-homocysteine + 1-Methoxypyrene <-> S-adenosyl-L-methionine + 1-Hydroxypyrene | intracellular | 2.1.1.- | Mfla_0736 | -